Pathway: Biosynthesis of unsaturated fatty acids - Pseudomonas protegens Cab57
KEGG pathway ppro01040
Organism: Pseudomonas protegens Cab57 (Prokaryotes > Bacteria > other Gammaproteobacteria > Pseudomonas)
The steps and any description are KEGG's general ones. This genome's genes are matched to them by orthology.
Class: Metabolism > Lipid metabolism

[Reactions]
- Palmitoyl-CoA => Hexadecanoic acid. Palmitoyl-CoA + H2O <=> CoA + Hexadecanoic acid (R01274, EC 3.1.2.2, 3.1.2.20, 3.1.2.-). Catalysed by acyl-CoA thioesterase I: PPC_4380; acyl-CoA thioesterase II: tesB (PPC_5371); acyl-CoA thioesterase: PPC_6074.
- Stearoyl-CoA => Oleoyl-CoA. Stearoyl-CoA + 2 Ferrocytochrome b5 + Oxygen + 2 H+ <=> Oleoyl-CoA + 2 Ferricytochrome b5 + 2 H2O (R02222, EC 1.14.19.1). Catalysed by stearoyl-CoA desaturase (Delta-9 desaturase): PPC_0197, PPC_0275, PPC_0276.
- Palmitoyl-CoA => Palmitoleoyl-CoA. Palmitoyl-CoA + 2 Ferrocytochrome b5 + Oxygen + 2 H+ <=> Palmitoleoyl-CoA + 2 Ferricytochrome b5 + 2 H2O (R12173, EC 1.14.19.1). Catalysed by stearoyl-CoA desaturase (Delta-9 desaturase): PPC_0197, PPC_0275, PPC_0276.
